A KEGG organism pathway
Organism: Shigella flexneri 301 (serotype 2a) (Prokaryotes > Bacteria > Enterobacteria > Shigella)
Derived from the reference map by orthology, which does not show that the pathway is active here.

Genes:
- ipgB2 (CP0024): hypothetical protein [K13743]
- ipaA (CP0125): hypothetical protein [K13284]
- ipaD (CP0126): hypothetical protein [K13287]
- ipaC (CP0127): IpaC, secreted by the Mxi-Spa secretion machinery, required for entry into epithelial cells [K13286]
- ipaB (CP0128): IpaB, secreted by the Mxi-Spa secretion machinery, required for entry into epithelial cells [K13285]
- ipgB1 (CP0130): protein IpgB1 [K13742]
- ipgD (CP0133): hypothetical protein [K13085; EC 3.1.3.78]
- virA (CP0181): VirA protein [K12785]

This pathway is Bacterial invasion of epithelial cells - Shigella flexneri 301 (serotype 2a).
KEGG pathway sfl05100
Class: Human Diseases > Infectious disease: bacterial

Many pathogenic bacteria can invade phagocytic and non-phagocytic cells and colonize them intracellularly, then become disseminated to other cells. Invasive bacteria induce their own uptake by non-phagocytic host cells (e.g. epithelial cells) using two mechanisms referred to as zipper model and trigger model. Listeria, Staphylococcus, Streptococcus, and Yersinia are examples of bacteria that enter using the zipper model. These bacteria express proteins on their surfaces that interact with cellular receptors, initiating signalling cascades that result in close apposition of the cellular membrane around the entering bacteria. Shigella and Salmonella are the examples of bacteria entering cells using the trigger model. These bacteria use type III secretion systems to inject protein effectors that interact with the actin cytoskeleton.

Related pathways:
- Bacterial secretion system
